purine nucleobases degradation II (anaerobic) in an organism or community that the file does not name
Subsystem of MGYG000316425.gff (ParkinsonLab/ChickenGIT_modeling), a genome-scale metabolic model of an organism or community that the file does not name. It holds 3 reactions and 2 genes.
The model file names no subsystems; reactions are grouped by the subsystem or pathway that their identifiers have in BiGG, VMH, KEGG or MetaCyc, so a group may be only a fragment of its pathway.

reaction | equation | compartment | EC | gene rule | PMID
rxn00173_c0: acetyl-CoA:phosphate acetyltransferase | Phosphate + Acetyl-CoA <=> CoA + Acetylphosphate | cytosol | 2.3.1.8 | MGYG000316425_4_36862_37824 | -
rxn00225_c0: ATP:acetate phosphotransferase | ATP + Acetate <=> ADP + Acetylphosphate | cytosol | 2.7.2.1 | MGYG000316425_4_37842_39035 | -
rxn05938_c0: pyruvate ferredoxin oxidoreductase | H+ + Acetyl-CoA + CO2 + 2 Reducedferredoxin <=> CoA + Pyruvate + 2 Oxidizedferredoxin | cytosol | 1.2.7.1 | - | -

Genes: MGYG000316425_4_36862_37824, MGYG000316425_4_37842_39035